One subsystem of AGORA2 Pseudomonas putida TRO1, a genome-scale metabolic model of Pseudomonas putida TRO1, version 2.01: 48 reactions and 40 genes.
Reactions are grouped by the subsystem they have in other AGORA2 strains.

1. (S)-2-methylbutanoyl-CoA:enzyme N6-(dihydrolipoyl)lysine S-(2-methylbutanoyl)transferase, EC 2.3.1.168
   2-methylbutanoyl-CoA(4-) + dihydrolipoamide ⇌ S-(2-Methylbutanoyl)-dihydrolipoamide + CoA  (cytoplasm)
   Genes: C206_RS10285

2. 3-methylbutanoyl-CoA:enzyme N6-(dihydrolipoyl)lysine, EC 2.3.1.168
   dihydrolipoamide + Isovaleryl-CoA ⇌ S-(2-Methylbutanoyl)-dihydrolipoamide + CoA  (cytoplasm)
   Genes: C206_RS10285

3. LPAMMBT2, EC 1.2.4.4
   2-Methyl-1-hydroxybutyl-TPP + lipoamide ⇌ S-(2-Methylbutanoyl)-dihydrolipoamide + Thiamine diphosphate  (cytoplasm)
   Genes: C206_RS10295 and C206_RS10290

4. Branched-chain alpha-keto acid dehydrogenase, E1 component, beta subunit (EC 1.2.4.4)
   3-methyl-2-oxobutanoate + H+ + Thiamine diphosphate → 2-Methyl-1-hydroxypropyl-TPP + CO2  (cytoplasm)
   Genes: C206_RS10290 and C206_RS10295

5. LPAMMPT, EC 1.2.4.4
   2-Methyl-1-hydroxypropyl-TPP + lipoamide ⇌ S-(2-Methylpropanoyl)-dihydrolipoamide + Thiamine diphosphate  (cytoplasm)
   Genes: C206_RS10290 and C206_RS10295

6. 2-methylpropanoyl-coa[c]:enzyme N6-(dihydrolipoyl)lysine, EC 2.3.1.168
   dihydrolipoamide + isobutyryl-CoA(4-) ⇌ S-(2-Methylpropanoyl)-dihydrolipoamide + CoA  (cytoplasm)
   Genes: C206_RS10285

7. 3 methyl 2 oxopentanoate decarboxylase, EC 1.2.4.4
   3-methyl-2-oxopentanoate + H+ + Thiamine diphosphate → 2-Methyl-1-hydroxybutyl-TPP + CO2  (cytoplasm)
   Genes: C206_RS10295 and C206_RS10290

8. 4-methyl-2-oxopentanoate decarboxylase, EC 1.2.4.4
   4-methyl-2-oxopentanoate + H+ + Thiamine diphosphate → 3-Methyl-1-hydroxybutyl-TPP + CO2  (cytoplasm)
   Genes: C206_RS10290 and C206_RS10295

9. LPAMMBT, EC 1.2.4.4
   3-Methyl-1-hydroxybutyl-TPP + lipoamide ⇌ S-(3-Methylbutanoyl)-dihydrolipoamide + Thiamine diphosphate  (cytoplasm)
   Genes: C206_RS10295 and C206_RS10290

10. (S)-2-Aceto-2-hydroxybutanoate pyruvate-lyase (carboxylating), EC 2.2.1.6
   2-Oxobutanoate + Hydroxy ethyl Thiamin diphosphate ⇌ (S)-2-Aceto-2-hydroxybutanoate + Thiamine diphosphate  (cytoplasm)
   Genes: 1227924.3.2103_6.peg or 1227924.3.2104_7.peg

11. (S)-2-Aceto-2-hydroxybutanoate isomerase, EC 1.1.1.86, 5.4.99.3
   (S)-2-Aceto-2-hydroxybutanoate ⇌ (R)-3-Hydroxy-3-methyl-2-oxopentanoate  (cytoplasm)
   Genes: C206_RS10765

12. (R)-2,3-Dihydroxy-3-methylpentanoate:NADP+ oxidoreductase, EC 1.1.1.86
   (R)-2,3-Dihydroxy-3-methylpentanoate + NADP+ ⇌ (R)-3-Hydroxy-3-methyl-2-oxopentanoate + H+ + NADPH  (cytoplasm)
   Genes: C206_RS10765

13. ketol-acid reductoisomerase (2-Acetolactate), EC 1.1.1.86
   (S)-2-Aceto-2-hydroxybutanoate + H+ + NADPH ⇌ (R)-2,3-Dihydroxy-3-methylpentanoate + NADP+  (cytoplasm)
   Genes: 1227924.3.2105.peg

14. Dihydroxy-acid dehydratase (2,3-dihydroxy-3-methylpentanoate), EC 4.2.1.9
   (R)-2,3-Dihydroxy-3-methylpentanoate → 3-methyl-2-oxopentanoate + H2O  (cytoplasm)
   Genes: 1227924.3.1525.peg

15. Isoleucine Transaminase, EC 2.6.1.42
   2-Oxoglutarate + L-isoleucine ⇌ 3-methyl-2-oxopentanoate + L-glutamate  (cytoplasm)
   Genes: 1227924.3.4870_18.peg

16. Leucine Transaminase, EC 2.6.1.42, 2.6.1.6, 2.6.1.67
   2-Oxoglutarate + L-leucine ⇌ 4-methyl-2-oxopentanoate + L-glutamate  (cytoplasm)
   Genes: 1227924.3.4870_18.peg

17. 2-oxoisovalerate dehydrogenase (acylating; 4-methyl-2-oxopentaoate), EC 1.2.1.25
   4-methyl-2-oxopentanoate + CoA + NAD+ ⇌ CO2 + Isovaleryl-CoA + NADH  (cytoplasm)

18. 3-Methylbutanoyl-CoA:(acceptor) 2,3-oxidoreductase, EC 1.3.8.4
   FAD + Isovaleryl-CoA ⇌ 3-methylbut-2-enoyl-CoA(4-) + FADH2  (cytoplasm)
   Genes: C206_RS17385

19. Methylcrotonyl-CoA carboxylase, EC 6.4.1.4
   3-methylbut-2-enoyl-CoA(4-) + ATP + Bicarbonate ⇌ trans-3-methylglutaconyl-CoA(5-) + ADP + H+ + phosphate  (cytoplasm)
   Genes: C206_RS17370 or (C206_RS17380 and unknown gene)

20. (S)-3-Hydroxy-3-methylglutaryl-CoA hydro-lyase, EC 4.2.1.18
   Hydroxymethylglutaryl-CoA ⇌ trans-3-methylglutaconyl-CoA(5-) + H2O  (cytoplasm)
   Genes: C206_RS17375

21. Valine Transaminase, EC 2.6.1.42, 2.6.1.6
   2-Oxoglutarate + L-valine ⇌ 3-methyl-2-oxobutanoate + L-glutamate  (cytoplasm)
   Genes: 1227924.3.4870_18.peg

22. 3-methyl-2-oxobutanoate synthase, EC 2.3.3.13, 4.1.3.12
   3-Carboxy-3-hydroxy-4-methylpentanoate + CoA + H+ ⇌ 3-methyl-2-oxobutanoate + Acetyl-CoA + H2O  (cytoplasm)
   Genes: 1227924.3.1732.peg

23. Valine dehydrogenase (NAD+), EC 1.4.1.23
   H2O + NAD+ + L-valine ⇌ 3-methyl-2-oxobutanoate + H+ + NADH + Ammonium  (cytoplasm)
   Genes: 1227924.3.1333.peg

24. Valine-pyruvate aminotransferase, reversible, EC 2.6.1.66
   Pyruvate + L-valine ⇌ 3-methyl-2-oxobutanoate + L-alanine  (cytoplasm)
   Genes: 1227924.3.2090.peg

25. pyruvatethiamin diphosphate acetaldehydetransferase, EC 2.2.1.6
   H+ + Pyruvate + Thiamine diphosphate → CO2 + Hydroxy ethyl Thiamin diphosphate  (cytoplasm)
   Genes: (C206_RS10760 and C206_RS10755) or C206_RS16385

26. 2-Acetolactate pyruvate-lyase (carboxylating), EC 2.2.1.6
   (S)-2-Acetolactate + Thiamine diphosphate ⇌ Hydroxy ethyl Thiamin diphosphate + Pyruvate  (cytoplasm)
   Genes: 1227924.3.2103_6.peg or 1227924.3.2104_7.peg

27. Lipoamide synthase, EC 1.2.4.1
   S-Acetyldihydrolipoamide + Thiamine diphosphate → Hydroxy ethyl Thiamin diphosphate + lipoamide  (cytoplasm)
   Genes: C206_RS16385

28. (S)-2-methylbutanoyl-coa[c]:acceptor 2,3-oxidoreductase, EC 1.3.8.1, 1.3.8.7, 1.3.99.12
   2-methylbutanoyl-CoA(4-) + FAD ⇌ 2-methylcrotonoyl-CoA(4-) + FADH2  (cytoplasm)
   Genes: C206_RS24865

29. 3-hydroxyisobutyryl-CoA hydrolase, EC 3.1.2.4
   (S)-3-Hydroxyisobutyryl-CoA + H2O → 3-hydroxy-2-methylpropanoate + CoA + H+  (cytoplasm)
   Genes: C206_RS27675

30. 3 hydroxyisobutyrate dehydrogenase, EC 1.1.1.31
   3-hydroxy-2-methylpropanoate + NAD+ → 2-methyl-3-oxopropanoate + H+ + NADH  (cytoplasm)
   Genes: C206_RS12820 or C206_RS14880 or C206_RS24130 or C206_RS12640

31. methylmalonate-semialdehyde dehydrogenase, EC 1.2.1.27
   2-methyl-3-oxopropanoate + CoA + NAD+ → CO2 + NADH + Propanoyl-CoA  (cytoplasm)
   Genes: C206_RS12815 or C206_RS22860

32. (S)-2-methylbutanoyl-CoA:oxygen 2,3-oxidoreductase, EC 1.3.8.1
   2 2-methylbutanoyl-CoA(4-) + O2 → 2 2-methylcrotonoyl-CoA(4-) + 2 H2O  (cytoplasm)
   Genes: C206_RS15270 or C206_RS12490 or C206_RS17130 or C206_RS27680 or C206_RS27325 or C206_RS24855

33. acyl-CoA dehydrogenase (Isobutiryl-CoA), EC 1.3.8.1
   2 isobutyryl-CoA(4-) + O2 → 2 2-Methylprop-2-enoyl-CoA + 2 H2O  (cytoplasm)
   Genes: C206_RS12490 or C206_RS17130 or C206_RS15270 or C206_RS27325 or C206_RS27680 or C206_RS24855

34. 2-Methylpropanoyl-coa[c]:(acceptor) 2,3-oxidoreductase, EC 1.3.8.1, 1.3.8.7, 1.3.99.12
   FAD + isobutyryl-CoA(4-) ⇌ 2-Methylprop-2-enoyl-CoA + FADH2  (cytoplasm)
   Genes: C206_RS24865

35. dihydroxy-acid dehydratase (2,3-dihydroxy-3-methylbutanoate), EC 4.2.1.9
   (R)-2,3-Dihydroxy-3-methylbutanoate → 3-methyl-2-oxobutanoate + H2O  (cytoplasm)
   Genes: 1227924.3.1525.peg

36. (2R,3S)-3-methylmalate:NAD+ oxidoreductase
   D-erythro-3-Methylmalate + NAD+ → 2-Oxobutanoate + CO2 + NADH  (cytoplasm)
   Genes: 1227924.3.4414.peg

37. 3-isopropylmalate dehydrogenase (EC 1.1.1.85)
   3-Carboxy-2-hydroxy-4-methylpentanoate + NAD+ ⇌ 3-Carboxy-4-methyl-2-oxopentanoate + H+ + NADH  (cytoplasm)
   Genes: 1227924.3.4414.peg

38. 2-Oxo-4-methyl-3-carboxypentanoate decarboxylation, EC 1.1.1.85
   3-Carboxy-4-methyl-2-oxopentanoate + H+ → 4-methyl-2-oxopentanoate + CO2  (cytoplasm)

39. 3-isopropylmalate dehydratase, EC 4.2.1.33
   3-Carboxy-2-hydroxy-4-methylpentanoate ⇌ 2-Isopropylmaleate + H2O  (cytoplasm)
   Genes: 1227924.3.4411_15.peg or 1227924.3.4412_16.peg

40. 2-isopropylmalate hydratase, EC 4.2.1.33
   2-Isopropylmaleate + H2O ⇌ 3-Carboxy-3-hydroxy-4-methylpentanoate  (cytoplasm)
   Genes: 1227924.3.4411_15.peg or 1227924.3.4412_16.peg

41. ketol-acid reductoisomerase (2,3-dihydroxy-3-methylbutanoate), EC 1.1.1.86
   (R)-2,3-Dihydroxy-3-methylbutanoate + NADP+ ⇌ (S)-2-Acetolactate + H+ + NADPH  (cytoplasm)
   Genes: 1227924.3.2105.peg

42. (S)-2-Acetolactate isomerase, EC 5.4.99.3, 1.1.1.86
   (S)-2-Acetolactate ⇌ 2-Oxo-3-hydroxyisovalerate  (cytoplasm)
   Genes: 1227924.3.2105.peg

43. ketol-acid reductoisomerase (2,3-dihydroxy-3-methylbutanoate), EC 1.1.1.86
   (R)-2,3-Dihydroxy-3-methylbutanoate + NADP+ ⇌ 2-Oxo-3-hydroxyisovalerate + H+ + NADPH  (cytoplasm)
   Genes: 1227924.3.2105.peg

44. L-leucine:NAD+ oxidoreductase(deaminating) irreversible
   H2O + L-leucine + NAD+ → 4-methyl-2-oxopentanoate + H+ + NADH + Ammonium  (cytoplasm)
   Genes: 1227924.3.1333.peg

45. ile-L[c]:nad[c]+ oxidoreductase(deaminating) irreversible
   H2O + L-isoleucine + NAD+ → 3-methyl-2-oxopentanoate + H+ + NADH + Ammonium  (cytoplasm)
   Genes: 1227924.3.1333.peg

46. 2-Methylacetyl-CoA thiolase, EC 2.3.1.16
   2-methylacetoacetyl-CoA(4-) + CoA → Acetyl-CoA + Propanoyl-CoA  (cytoplasm)
   Genes: C206_RS13265 or C206_RS22935 or C206_RS24135 or C206_RS24860

47. methylmalonate-semialdehyde dehydrogenase (malonic semialdehyde), EC 1.2.1.27
   CoA + 3-oxopropanoate + NAD+ → Acetyl-CoA + CO2 + NADH  (cytoplasm)
   Genes: C206_RS22860 or C206_RS12815

48. 3-oxoacid CoA-transferase (Succinyl-CoA: acetoacetate), EC 2.8.3.5
   Acetoacetate + Succinyl-CoA → Acetoacetyl-CoA + Succinate  (cytoplasm)

Subsystem: Valine, leucine, and isoleucine metabolism